N-glycan degradation in Helicobacter pylori GAM105Ai
Subsystem of AGORA2 Helicobacter pylori GAM105Ai, a genome-scale metabolic model of Helicobacter pylori GAM105Ai, version 2.01. It holds 3 reactions and 3 genes.
Reactions are grouped by the subsystem they have in other AGORA2 strains.

1. CMP-N-acetylneuraminate:alpha-N-acetylneuraminyl-2,3-beta-D-galactoside alpha-2,8-N-acetylneuraminyltransferase
   CMP-N-acetyl-beta-neuraminate(2-) + alpha-N-acetylneuraminosyl-(2->3)-beta-D-galactosyl-(1->4)-beta-D-glucosylceramide(1-) <=> CMP + GD3 + H+  (cytoplasm)
   Genes: HMPREF1394_RS03305

2. CMP-N-acetylneuraminate:alpha-N-acetylneuraminyl-2,3-beta-D-galactoside alpha-2,8-N-acetylneuraminyltransferase
   alpha-N-Acetylneuraminyl-2,3-beta-D-galactosyl-R + CMP-N-acetyl-beta-neuraminate(2-) <=> alpha-N-Acetylneuraminyl-2,8-alpha-N-acetylneuraminyl-2,3-beta-D- galactosyl-R + CMP + H+  (cytoplasm)
   Genes: HMPREF1394_RS03305

3. UDP-alpha-D-galactose:D-galactosyl-(1->4)-beta-D-glucosyl-R 3-beta-galactosyltransferase
   D-Galactosyl-1,4-beta-D-glucosyl-R + UDP-D-galactose(2-) <=> D-Galactosyl-1,3-beta-D-galactosyl-1,4-beta-D-glucosyl-R + H+ + UDP  (cytoplasm)
   Genes: WP_001928650.1 or HMPREF1394_RS09855

Genes: HMPREF1394_RS03305, WP_001928650.1, HMPREF1394_RS09855